Propanoate metabolism in Homo sapiens
Subsystem of blankName (saracardoso/Metabolic_Models), a genome-scale metabolic model of Homo sapiens. It holds 21 reactions and 45 genes.

1. MAR00153, EC 6.2.1.17, 6.2.1.1, 3.1.2.2
   ATP + CoA + propanoate → AMP + PPi + propanoyl-CoA  (cytosol)
   Genes: ACSS3 or ACSS2 or ACSS1
   Evidence: PMID 11013297, 11013297, 10843999, 11150295, 1924964, 2009071, 7341659
   Rhea 20374, 20373; KEGG R00925; MetaNetX MNXR106753, MNXR95222 Closed in the default model.

2. MAR04331, EC 6.2.1.17, 6.2.1.1
   AMP + H+ + propanoyl-CoA → CoA + propinol adenylate  (cytosol)
   Genes: ACSS3 or ACSS2 or ACSS1
   Evidence: PMID 10843999, 1924964, 2009071, 2884217, 7341659
   KEGG R00926; MetaNetX MNXR105315, MNXR106754 Closed in the default model.

3. MAR08078
   H2O + OAA + propanoyl-CoA → 2-methylcitrate + CoA + H+  (cytosol)
   Rhea 57493, 57492; KEGG R00931; MetaNetX MNXR101417

4. MAR03800, EC 1.2.7.2
   2-oxobutyrate + CoA + NAD+ → CO2 + NADH + propanoyl-CoA  (mitochondria)
   Genes: BCKDHB and DLD and DBT and BCKDHA
   Evidence: PMID 2649080, 283398, 3718468, 9381974
   MetaNetX MNXR102133

5. MAR03212, EC 1.3.99.3
   FAD + propanoyl-CoA → acrylyl-CoA + FADH2  (mitochondria)
   Genes: ACAD10 or ACADM or ACADS or ACAD8 or ACAD9 or ACADSB or ACAD11
   KEGG R00924; MetaNetX MNXR103101 Closed in the default model.

6. MAR03797, EC 6.2.1.17
   AMP + PPi + propanoyl-CoA → ATP + CoA + propanoate  (mitochondria)
   Genes: ACSS3 or ACSS2 or ACSS1
   Evidence: PMID 10843999, 11150295, 1924964, 2009071, 7341659
   Rhea 20376, 20373; KEGG R00925; MetaNetX MNXR106753, MNXR95222 Closed in the default model.

7. MAR04460, EC 6.2.1.1, 6.2.1.17
   ATP + H+ + propanoate → PPi + propinol adenylate  (mitochondria)
   Genes: ACSS3 or ACSS2 or ACSS1
   Evidence: PMID 10843999, 1924964, 2009071, 2884217, 7341659
   KEGG R01354; MetaNetX MNXR105322, MNXR106947 Closed in the default model.

8. Formation of 2-Methyl-3-Oxo-Valeryl Coa (MAR11486), EC 2.3.1.9
   2 propanoyl-CoA → CoA + 2-Methyl-3-Oxo-Valeryl Coenzyme A  (mitochondria)
   Genes: ACAT1 Closed in the default model.

9. Formation of 2-Methyl-3-Oxo-Valerate (MAR11487)
   H2O + 2-Methyl-3-Oxo-Valeryl Coenzyme A → CoA + H+ + 2-Methyl-3-Oxo-Valerate  (mitochondria) Closed in the default model.

10. MAR04105, EC 4.1.1.9
   H+ + malonyl-CoA → acetyl-CoA + CO2  (cytosol)
   Genes: MLYCD
   Evidence: PMID 101148, 10455107, 15003260, 4180063, 4731972, 5578610, 9869665
   Rhea 18782, 18781; KEGG R00233; MetaNetX MNXR101412

11. MAR04106, EC 4.1.1.9
   H+ + malonyl-CoA → acetyl-CoA + CO2  (mitochondria)
   Genes: MLYCD
   Evidence: PMID 101148, 10455107, 15003260, 4180063, 4731972, 5578610, 9869665
   Rhea 18782, 18781; KEGG R00233; MetaNetX MNXR101412

12. MAR04107, EC 4.1.1.9
   H+ + malonyl-CoA → acetyl-CoA + CO2  (peroxisome)
   Genes: MLYCD
   Evidence: PMID 101148, 10455107, 15003260, 4180063, 4731972, 5578610, 9869665
   Rhea 18782, 18781; KEGG R00233; MetaNetX MNXR101412

13. MAR04459, EC 6.2.1.1, 6.2.1.17
   ATP + H+ + propanoate → PPi + propinol adenylate  (cytosol)
   Genes: ACSS3 or ACSS2 or ACSS1
   Evidence: PMID 10843999, 1924964, 2009071, 2884217, 7341659
   KEGG R01354; MetaNetX MNXR105322, MNXR106947 Closed in the default model.

14. MAR04464, EC 4.1.1.4
   acetoacetate + H+ → acetone + CO2  (mitochondria)
   Evidence: PMID 4076528, 4624981, 963888
   Rhea 19730, 19729; KEGG R01366; MetaNetX MNXR95442

15. MAR04741, EC 3.1.2.4
   3-hydroxypropionyl-CoA + H2O → CoA + H+ + hydracrylate  (mitochondria)
   Genes: HIBCH
   Evidence: PMID 10989434, 8188708, 8824301
   KEGG R03158; MetaNetX MNXR94900

16. MAR04497, EC 1.1.1.59
   hydracrylate + NAD+ → 3-oxopropanoate + H+ + NADH  (mitochondria)
   Genes: DHCR24
   Evidence: PMID 13672942
   KEGG R01608; MetaNetX MNXR94902

17. MAR04282, EC 1.2.1.18, 1.2.1.27
   3-oxopropanoate + CoA + NAD+ → acetyl-CoA + CO2 + NADH  (mitochondria)
   Genes: ALDH6A1
   Evidence: PMID 10989432, 1527093, 2768248, 4285894
   Rhea 22993, 22992; KEGG R00705; MetaNetX MNXR101665

18. MAR09803
   2 H+ + malonyl-CoA + NADPH → H2O + NADP+ + 3-oxopropionyl-CoA  (mitochondria)
   KEGG R00744; MetaNetX MNXR102146 Closed in the default model.

19. MAR09804, EC 1.1.1.-
   3-hydroxypropionyl-CoA + NADP+ → H+ + NADPH + 3-oxopropionyl-CoA  (mitochondria)
   Genes: HSD17B14 or HSD3B7 or DHRS2 or HTATIP2 or RDH10 or MDH1B or RDH12 or CBR4 or CTBP1 or RDH13 or BDH2 or HSD11B1L or SDR9C7 or SDR16C5 or HSD11B2 or SDR42E2 or SDR42E1 or WWOX or AKR1C1 or ADH5 or AKR1B10 or HSD17B11 or AKR1C4 or HSD17B8 or AKR1B15 or RDH14
   KEGG R04919; MetaNetX MNXR100685 Closed in the default model.

20. Acetate Coenzyme A Ligase (ADP-Forming) (MAR11394), EC 6.2.1.13
   ATP + CoA + propanoate → ADP + Pi + propanoyl-CoA  (cytosol)
   Genes: ACSS2
   Evidence: PMID 10843999
   Rhea 29844, 29843; MetaNetX MNXR95221 Closed in the default model.

21. Formation of 2-Methyl-3-Hydroxy-Valerate (MAR11489)
   H+ + NADH + 2-Methyl-3-Oxo-Valerate → NAD+ + 2-Methyl-3-Hydroxy-Valerate  (cytosol) Closed in the default model.

Genes: ACSS3, ACSS2, ACSS1, ACAD10, ACADM, ACADS, ACAD8, ACAD9, ACADSB, ACAD11, BCKDHB, DLD, DBT, BCKDHA, MLYCD, ALDH6A1, DHCR24, HIBCH, HSD17B14, HSD3B7, DHRS2, HTATIP2, RDH10, MDH1B, RDH12, CBR4, CTBP1, RDH13, BDH2, HSD11B1L, SDR9C7, SDR16C5, HSD11B2, SDR42E2, SDR42E1, WWOX, AKR1C1, ADH5, AKR1B10, HSD17B11, AKR1C4, HSD17B8, AKR1B15, RDH14, ACAT1